model_spneumoniaeR6 (BioSystemsUM/BioISO): Lysine biosynthesis
Organism: an organism or community that the file does not name
12 reactions and 7 genes.

1. ATP+L-Aspartate=>ADP+4-Phospho-L-aspartate (R00480_C3_cytop), EC 2.7.2.4
   L-Aspartate + ATP => 4-Phospho-L-aspartate + ADP  (cytoplasmic)
   Genes: lysC

2. 4-Phospho-L-aspartate+NADPH+H+=>L-Aspartate4-semialdehyde+Orthophosphate+NADP+ (R02291_C3_cytop), EC 1.2.1.11
   H+ + 4-Phospho-L-aspartate + NADPH => NADP+ + L-Aspartate 4-semialdehyde + Orthophosphate  (cytoplasmic)
   Genes: asd

3. L-Aspartate4-semialdehyde+NADPH+H+=>L-Homoserine+NADP+ (R01775_C3_cytop), EC 1.1.1.3
   H+ + L-Aspartate 4-semialdehyde + NADPH => L-Homoserine + NADP+  (cytoplasmic)
   Genes: hom

4. L-Aspartate4-semialdehyde+NADH+H+=>L-Homoserine+NAD+ (R01773_C3_cytop), EC 1.1.1.3
   NADH + H+ + L-Aspartate 4-semialdehyde => L-Homoserine + NAD+  (cytoplasmic)
   Genes: hom

5. L-Aspartate4-semialdehyde+Pyruvate=>(2S,4S)-4-Hydroxy-2,3,4,5-tetrahydrodipicolinate+H2O (R10147_C3_cytop), EC 4.3.3.7
   Pyruvate + L-Aspartate 4-semialdehyde => H2O + (2S,4S)-4-Hydroxy-2,3,4,5-tetrahydrodipicolinate  (cytoplasmic)

6. (2S,4S)-4-Hydroxy-2,3,4,5-tetrahydrodipicolinate+NADPH+H+=>2,3,4,5-Tetrahydrodipicolinate+NADP++H2O (R04199_C3_cytop), EC 1.3.1.26
   (2S,4S)-4-Hydroxy-2,3,4,5-tetrahydrodipicolinate + H+ + NADPH => H2O + 2,3,4,5-Tetrahydrodipicolinate + NADP+  (cytoplasmic)
   Genes: dapB

7. 2,3,4,5-Tetrahydrodipicolinate+Acetyl-CoA+H2O=>N-Acetyl-L-2-amino-6-oxopimelate+CoA (R04364_C3_cytop), EC 2.3.1.89
   H2O + 2,3,4,5-Tetrahydrodipicolinate + Acetyl-CoA => CoA + N-Acetyl-L-2-amino-6-oxopimelate  (cytoplasmic)
   Genes: dapD

8. N-Acetyl-L-2-amino-6-oxopimelate+L-Glutamate=>N6-Acetyl-LL-2,6-diaminoheptanedioate+2-Oxoglutarate (R04467_C3_cytop)
   N-Acetyl-L-2-amino-6-oxopimelate + L-Glutamate => 2-Oxoglutarate + N6-Acetyl-LL-2,6-diaminoheptanedioate  (cytoplasmic)

9. N6-Acetyl-LL-2,6-diaminoheptanedioate+H2O<=>Acetate+LL-2,6-Diaminoheptanedioate (R02733_C3_cytop), EC 3.5.1.47
   H2O + N6-Acetyl-LL-2,6-diaminoheptanedioate <=> LL-2,6-Diaminoheptanedioate + Acetate  (cytoplasmic)
   Genes: hipO

10. LL-2,6-Diaminoheptanedioate<=>meso-2,6-Diaminoheptanedioate (R02735_C3_cytop), EC 5.1.1.7
   LL-2,6-Diaminoheptanedioate <=> meso-2,6-Diaminoheptanedioate  (cytoplasmic)

11. meso-2,6-Diaminoheptanedioate=>L-Lysine+CO2 (R00451_C3_cytop), EC 4.1.1.20
   meso-2,6-Diaminoheptanedioate => L-Lysine + CO2  (cytoplasmic)
   Genes: lysA

12. (2S,4S)-4-Hydroxy-2,3,4,5-tetrahydrodipicolinate+NADH+H+=>2,3,4,5-Tetrahydrodipicolinate+NAD++H2O (R04198_C3_cytop), EC 1.3.1.26
   NADH + (2S,4S)-4-Hydroxy-2,3,4,5-tetrahydrodipicolinate + H+ => H2O + 2,3,4,5-Tetrahydrodipicolinate + NAD+  (cytoplasmic)
   Genes: dapB

Genes: hipO, lysC, dapD, lysA, asd, dapB, hom